AGORA2 Escherichia sp TW09308: Purine synthesis
Organism: Escherichia sp TW09308
13 reactions and 12 genes.

reaction | equation | compartment | EC | gene rule | PMID
adenylsuccinate lyase | N6-(1,2-Dicarboxyethyl)-AMP <=> AMP + Fumarate | cytosol | 4.3.2.2 | ESM_RS0117450 | -
adenylosuccinate lyase | (S)-2-[5-Amino-1-(5-phospho-D-ribosyl)imidazole-4-carboxamido]succinate <=> 5-Amino-1-(5-Phospho-D-ribosyl)imidazole-4-carboxamide + Fumarate | cytosol | 4.3.2.2 | ESM_RS0117450 | -
Phosphoribosylaminoimidazolecarboxamide Formyltransferase | 10-Formyltetrahydrofolate + 5-Amino-1-(5-Phospho-D-ribosyl)imidazole-4-carboxamide <=> 5-Formamido-1-(5-phospho-D-ribosyl)imidazole-4-carboxamide + 5,6,7,8-Tetrahydrofolate | cytosol | 2.1.2.3 | ESM_RS0101695 and ESM_RS0101695 | -
IMP Cyclohydrolase | H2O + IMP <=> 5-Formamido-1-(5-phospho-D-ribosyl)imidazole-4-carboxamide | cytosol | 2.1.2.3, 3.5.4.10 | ESM_RS0101695 and ESM_RS0101695 | -
Glutamine Phosphoribosyldiphosphate Amidotransferase | L-glutamine + H2O + 5-Phospho-alpha-D-ribose 1-diphosphate => L-glutamate + Diphosphate + 5-Phospho-beta-D-ribosylamine | cytosol | 2.4.2.14 | ESM_RS0106150 | -
phosphoribosylglycinamide synthetase | ATP + Glycine + 5-Phospho-beta-D-ribosylamine => ADP + N1-(5-Phospho-D-ribosyl)glycinamide + H+ + phosphate | cytosol | 6.3.4.13 | ESM_RS0101690 | -
phosphoribosylglycinamide formyltransferase, irreversible | 10-Formyltetrahydrofolate + N1-(5-Phospho-D-ribosyl)glycinamide => N2-Formyl-N1-(5-phospho-D-ribosyl)glycinamide + H+ + 5,6,7,8-Tetrahydrofolate | cytosol | 2.1.2.2 | ESM_RS0114490 | -
Phosphoribosylformylglycinamidine Synthase | ATP + N2-Formyl-N1-(5-phospho-D-ribosyl)glycinamide + L-glutamine + H2O => ADP + 2-(Formamido)-N1-(5-phospho-D-ribosyl)acetamidine + L-glutamate + H+ + phosphate | cytosol | 6.3.5.3 | ESM_RS0114235 and ESM_RS0114235 and unknown gene | -
phosphoribosylaminoimidazole synthase | ATP + 2-(Formamido)-N1-(5-phospho-D-ribosyl)acetamidine => ADP + 5-amino-1-(5-phospho-D-ribosyl)imidazole + 2 H+ + phosphate | cytosol | 6.3.3.1 | ESM_RS0114495 | -
Phosphoribosylaminoimidazole carboxylase | 5-amino-1-(5-phospho-D-ribosyl)imidazole + ATP + Bicarbonate => 5-amino-1-(5-phospho-D-ribosyl)imidazole-4-carboxylate + ADP + H+ + phosphate | cytosol | 4.1.1.21 | ESM_RS0120750 and ESM_RS0120745 | -
phosphoribosylaminoimidazolesuccinocarboxamide synthase | 5-amino-1-(5-phospho-D-ribosyl)imidazole-4-carboxylate + L-aspartate + ATP => (S)-2-[5-Amino-1-(5-phospho-D-ribosyl)imidazole-4-carboxamido]succinate + ADP + H+ + phosphate | cytosol | 6.3.2.6 | ESM_RS0114555 | -
GAR transformylase-T | ATP + Formate + N1-(5-Phospho-D-ribosyl)glycinamide => ADP + N2-Formyl-N1-(5-phospho-D-ribosyl)glycinamide + H+ + phosphate | cytosol | 2.1.2.- | ESM_RS0102840 | -
Insosine Kinase | ATP + Inosine => ADP + H+ + IMP | cytosol | 2.7.1.73 | ESM_RS0115120 | -